CP058975 (sDiegoMart/coralme): Nitrogen metabolism
Organism: an organism or community that the file does not name
11 reactions and 18 genes.
The model file names no subsystems; reactions are grouped by the subsystem or pathway that their identifiers have in BiGG, VMH, KEGG or MetaCyc, so a group may be only a fragment of its pathway.

1. Agmatine deaminase, EC 3.5.3.12
   H2O + Agmatine => Ammonium + H+ + N-Carbamoylputrescine  (cytosol)
   Genes: G_PA14_03810 [HXW90_01350]

2. Allantoinase, EC 3.5.2.5
   H2O + Allantoin => H+ + Allantoate  (cytosol)
   Genes: G_PA14_44830 [HXW90_22265]

3. Carbamate kinase, EC 2.7.2.2
   ATP + Ammonium + CO2 <=> ADP + 2 H+ + Carbamoyl phosphate  (cytosol)
   Genes: G_PA14_68350 [HXW90_24910]

4. Carboxylic acid dissociation, EC 4.2.1.1
   H2O + CO2 <=> Carbonic acid  (cytosol)
   Genes: G_PA14_01240 [HXW90_00320]

5. Ureidoglycolate hydrolase, EC 3.5.1.116, 3.5.3.19, 4.3.2.3
   H2O + 2 H+ + (-)-Ureidoglycolate => 2 Ammonium + CO2 + Glyoxylate  (cytosol)
   Genes: G_PA14_44860 [HXW90_22280]

6. Nitrate reductase (Ubiquinol-8), EC 1.7.99.4
   Ubiquinol-8 [cytosol] + Nitrate [periplasm] => H2O [periplasm] + Ubiquinone-8 [cytosol] + Nitrite [periplasm]
   Genes: G_PA14_49210 [HXW90_11660] and G_PA14_49220 [PA14_49220] and G_PA14_49230 [HXW90_11655] and G_PA14_49250 [HXW90_11650] and G_PA14_49260 [HXW90_11645] and G_PA14_49270 [HXW90_11640]

7. Nitrate reductase (Ubiquinol-8), EC 1.7.99.4
   Ubiquinol-9 [cytosol] + Nitrate [periplasm] => H2O [periplasm] + Nitrite [periplasm] + Ubiquinone-9 [cytosol]
   Genes: G_PA14_49210 [HXW90_11660] and G_PA14_49220 [PA14_49220] and G_PA14_49230 [HXW90_11655] and G_PA14_49250 [HXW90_11650] and G_PA14_49260 [HXW90_11645] and G_PA14_49270 [HXW90_11640]

8. Nitrite reductase (NO forming)
   2 H+ + Ferrocytochrome c + Nitrite => H2O + Ferricytochrome c + Nitric oxide  (cytosol)

9. Nitric oxide dioxygenase, EC 1.14.12.17
   2 O2 + NADH + 2 Nitric oxide => H+ + NAD+ + 2 Nitrate  (cytosol)
   Genes: G_PA14_29640 [HXW90_26190]

10. Nitric oxide dioxygenase, EC 1.14.12.17
   2 O2 + NADPH + 2 Nitric oxide => H+ + NADP+ + 2 Nitrate  (cytosol)
   Genes: G_PA14_29640 [HXW90_26190]

11. Nitrous oxide reductase (nadh), EC 1.7.99.6, 1.7.2.4
   2 Ferrocytochrome c [cytosol] + Nitrous oxide [periplasm] => H2O [periplasm] + 2 Ferricytochrome c [cytosol] + Nitrogen [periplasm]
   Genes: PA14_20200 and PA14_20190 and PA14_20180 and PA14_20170 and PA14_20150 and PA14_06740

Genes: G_PA14_03810, G_PA14_44830, G_PA14_68350, G_PA14_01240, G_PA14_44860, G_PA14_49210, G_PA14_49220, G_PA14_49230, G_PA14_49250, G_PA14_49260, G_PA14_49270, G_PA14_29640, PA14_20200, PA14_20190, PA14_20180, PA14_20170, PA14_20150, PA14_06740